2702.170 (emmamglass/Gardnerella_Pangenome): Alanine, aspartate and glutamate metabolism
Organism: Gardnerella vaginalis
10 reactions and 12 genes.
The model file names no subsystems; reactions are grouped by the subsystem or pathway that their identifiers have in BiGG, VMH, KEGG or MetaCyc, so a group may be only a fragment of its pathway.
Identifiers like gvg:HMPREF0421_20588 are KEGG genes, often of other species, which seem to stand in for this genome's matching genes.

reaction | equation | compartment | EC | gene rule | PMID
rxn27717_c: ARGSS | Citrulline + ATP + L-Aspartate => PPi + AMP + 2 H+ + L-Argininosuccinate | cytosol | 6.3.4.5 | gvg:HMPREF0421_20588 | -
rxn27716_c: 2-(Nomega-L-arginino)succinate arginine-lyase (fumarate-forming) | L-Argininosuccinate <=> Fumarate + L-Arginine | cytosol | 4.3.2.1 | gvg:HMPREF0421_20589 | -
rxn19836_c: Glutamate-Ammonia Ligase | ATP + NH3 + L-Glutamate => ADP + Phosphate + L-Glutamine + H+ | cytosol | 6.3.1.2 | gvg:HMPREF0421_20432 or gva:HMPREF0424_1112 | -
rxn32371_c: Glucosamine--Fructose-6-Phosphate Aminotransferase (Isomerizing) | L-Glutamine + D-fructose-6-phosphate <=> L-Glutamate + D-Glucosamine phosphate | cytosol | 2.6.1.16 | gvh:HMPREF9231_0647 | -
rxn30355_c: 2-oxoglutarate-glutamate aminotransferase | 2-Oxoglutarate + L-Aspartate <=> Oxaloacetate + L-Glutamate | cytosol | 2.6.1.1 | gvg:HMPREF0421_20325 | -
rxn27889_c: GOGAT | NADP + 2 L-Glutamate <=> NADPH + 2-Oxoglutarate + L-Glutamine + H+ | cytosol | 1.4.1.13 | tle:Tlet_0421 | -
rxn27887_c: Glutamate Dehydrogenase 2 | H2O + NADP + L-Glutamate <=> NADPH + NH3 + 2-Oxoglutarate + H+ | cytosol | 1.4.1.3, 1.4.1.4 | tle:Tlet_0421 | -
rxn38029_c: ALT | 2-Oxoglutarate + L-Alanine <=> Pyruvate + L-Glutamate | cytosol | 2.6.1.2 | gvh:HMPREF9231_0108 or gvg:HMPREF0421_20798 | -
rxn30680_c: GLUN | H2O + L-Glutamine => NH3 + L-Glutamate | cytosol | 3.5.1.2, 3.5.1.38, 6.3.5.4 | gvg:HMPREF0421_20758 or gvg:HMPREF0421_20757 or haxi:HAALTHF_04080n | -
rxn00416_c: L-aspartate:L-glutamine amido-ligase (AMP-forming) | H2O + ATP + L-Aspartate + L-Glutamine => PPi + AMP + L-Glutamate + 2 H+ + L-Asparagine | cytosol | 6.3.5.4 | - | -

Genes: gvg:HMPREF0421_20589, gvg:HMPREF0421_20432, gva:HMPREF0424_1112, gvh:HMPREF9231_0647, gvg:HMPREF0421_20758, gvg:HMPREF0421_20757, haxi:HAALTHF_04080n, gvg:HMPREF0421_20325, tle:Tlet_0421, gvh:HMPREF9231_0108, gvg:HMPREF0421_20798, gvg:HMPREF0421_20588